A KEGG organism pathway
Organism: Methylorubrum extorquens AM1 (Prokaryotes > Bacteria > Alphaproteobacteria > Methylorubrum)
Projected from a reference pathway through KEGG orthologs, so not all of it need apply to this organism.

## Genes
* mutS (Mex_1p4678): DNA mismatch repair protein mutS [K03555]
* mutL (Mex_1p4660): DNA mismatch repair protein mutL [K03572]
* uvrD (Mex_1p0214): DNA-dependent ATPase I and helicase II [K03657; EC 5.6.2.4]
* Mex_1p2804: UvrD/REP helicase [K03657; EC 5.6.2.4]
* Mex_2p0399: putative ATP-dependent DNA helicase [K03657; EC 5.6.2.4]
* Mex_2p0508: putative DNA-dependent ATPase I and helicase II [K03657; EC 5.6.2.4]
* Mex_2p0726: putative DNA helicase II [K03657; EC 5.6.2.4]
* Mex_2p0530: putative Exodeoxyribonuclease I [K01141; EC 3.1.11.1]
* xseA (Mex_1p4247): putative exonuclease VII, large subunit OB-fold nucleic acid binding domain [K03601; EC 3.1.11.6]
* xseB (Mex_1p4705): exodeoxyribonuclease VII small subunit (exonuclease VII small subunit) [K03602; EC 3.1.11.6]
* recJ (Mex_1p2959): putative single-strand DNA-specific exonuclease RecJ [K07462; EC 3.1.-.-]
* Mex_2p0507: Single-stranded-DNA-specific exonuclease protein [K07462; EC 3.1.-.-]
* ssb (Mex_1p2238): Single-stranded DNA-binding protein [K03111]
* dnaE (Mex_1p0816): DNA polymerase III, alpha subunit [K02337; EC 2.7.7.7]
* Mex_2p0727: DNA polymerase III, alpha subunit [K02337; EC 2.7.7.7]
* dnaN (Mex_1p0002): DNA polymerase III, beta-subunit [K02338; EC 2.7.7.7]
* dnaX (Mex_1p1794): DNA polymerase III, tau and gamma subunits [K02343; EC 2.7.7.7]
* Mex_1p1478: putative DNA polymerase III, delta subunit, holA [K02340; EC 2.7.7.7]
* holB (Mex_1p4581): DNA polymerase III, delta prime subunit [K02341; EC 2.7.7.7]
* Mex_1p0217: hypothetical protein, putative exonuclease domain [K02342; EC 2.7.7.7]
* dnaQ (Mex_1p1378): DNA polymerase III epsilon subunit [K02342; EC 2.7.7.7]
* Mex_2p0510: putative Exonuclease [K02342; EC 2.7.7.7]
* dnaQ (Mex_2p0720): DNA polymerase III epsilon subunit [K02342; EC 2.7.7.7]
* Mex_1p5105: conserved hypothetical protein [K02339; EC 2.7.7.7]
* dnlJ (Mex_1p5091): DNA ligase, NAD(+)-dependent [K01972; EC 6.5.1.2]
* ligA (Mex_2p0992): DNA ligase, NAD(+)-dependent [K01972; EC 6.5.1.2]
* Mex_1p1918: adenine-specific DNA methyltransferase [K06223; EC 2.1.1.72]
* Mex_1p3758: D12 class N6 adenine-specific DNA methyltransferase [K06223; EC 2.1.1.72]

The pathway described above: Mismatch repair - Methylorubrum extorquens AM1
KEGG pathway mea03430
Class: Genetic Information Processing > Replication and repair

DNA mismatch repair (MMR) is a highly conserved biological pathway that plays a key role in maintaining genomic stability. MMR corrects DNA mismatches generated during DNA replication, thereby preventing mutations from becoming permanent in dividing cells. MMR also suppresses homologous recombination and was recently shown to play a role in DNA damage signaling. Defects in MMR are associated with genome-wide instability, predisposition to certain types of cancer including HNPCC, resistance to certain chemotherapeutic agents, and abnormalities in meiosis and sterility in mammalian systems. The Escherichia coli MMR pathway has been extensively studied and is well characterized. In E. coli, the mismatch-activated MutS-MutL-ATP complex licenses MutH to incise the nearest unmethylated GATC sequence. UvrD and an exonuclease generate a gap. This gap is filled by pol III and DNA ligase. The GATC sites are then methylated by Dam. Several human MMR proteins have been identified based on their homology to E. coli MMR proteins. These include human homologs of MutS and MutL. Although E. coli MutS and MutL proteins are homodimers, human MutS and MutL homologs are heterodimers. The role of hemimethylated dGATC sites as a signal for strand discrimination is not conserved from E. coli to human. Human MMR is presumed to be nick-directed in vivo, and is thought to discriminate daughter and template strands using a strand-specific nick.
